Reactions with no subsystem in an organism or community that the file does not name (part 69 of 106)
Subsystem of modelKMX_Amylase (edkerk/pcSecYeastSpecies), a genome-scale metabolic model of an organism or community that the file does not name. It holds 17128 reactions and 738 genes.

14918. r_KLMA_20048_peptide_translation
   1503 ATP + 3006 H2O + 1503 GTP + 43 Val-tRNA(Val) + 44 Ile-tRNA(Ile) + 74 Leu-tRNA(Leu) + 15 Trp-tRNA(Trp) + 15 Met-tRNA(Met) + 5 Cys-tRNA(Cys) + 20 His-tRNA(His) + 31 Tyr-tRNA(Tyr) + 31 Ala-tRNA(Ala) + 50 Asn-tRNA(Asn) + 34 Gln-tRNA(Gln) + 38 Gly-tRNA(Gly) + 52 Lys-tRNA(Lys) + 41 Phe-tRNA(Phe) + 31 Pro-tRNA(Pro) + 58 Ser-tRNA(Ser) + 29 Thr-tRNA(Thr) + 54 Asp-tRNA(Asp) + 25 s_0428 + 61 s_0748 -> 3006 H+ + 1503 ADP + 3006 phosphate + 1503 GDP + 43 tRNA(Val), cytoplasmic + 44 tRNA(Ile), cytoplasmic + 74 tRNA(Leu), cytoplasmic + 15 tRNA(Trp), cytoplasmic + 15 tRNA(Met), cytoplasmic + 5 tRNA(Cys), cytoplasmic + 20 tRNA(His), cytoplasmic + 31 tRNA(Tyr), cytoplasmic + 31 tRNA(Ala), cytoplasmic + 50 tRNA(Asn), cytoplasmic + 34 tRNA(Gln), cytoplasmic + 38 tRNA(Gly), cytoplasmic + 52 tRNA(Lys), cytoplasmic + 41 tRNA(Phe), cytoplasmic + 31 tRNA(Pro), cytoplasmic + 58 tRNA(Ser), cytoplasmic + 29 tRNA(Thr), cytoplasmic + 54 tRNA(Asp), cytoplasmic + KLMA 20048 peptide + 25 s_1583 + 61 s_1591  (cytoplasm)

14919. r_KLMA_20050_peptide_translation
   691 ATP + 1382 H2O + 691 GTP + 11 Val-tRNA(Val) + 21 Ile-tRNA(Ile) + 25 Leu-tRNA(Leu) + 5 Trp-tRNA(Trp) + 12 Met-tRNA(Met) + 3 Cys-tRNA(Cys) + 14 His-tRNA(His) + 20 Tyr-tRNA(Tyr) + 17 Ala-tRNA(Ala) + 17 Asn-tRNA(Asn) + 18 Gln-tRNA(Gln) + 18 Gly-tRNA(Gly) + 32 Lys-tRNA(Lys) + 15 Phe-tRNA(Phe) + 12 Pro-tRNA(Pro) + 22 Ser-tRNA(Ser) + 10 Thr-tRNA(Thr) + 29 Asp-tRNA(Asp) + 15 s_0428 + 29 s_0748 -> 1382 H+ + 691 ADP + 1382 phosphate + 691 GDP + 11 tRNA(Val), cytoplasmic + 21 tRNA(Ile), cytoplasmic + 25 tRNA(Leu), cytoplasmic + 5 tRNA(Trp), cytoplasmic + 12 tRNA(Met), cytoplasmic + 3 tRNA(Cys), cytoplasmic + 14 tRNA(His), cytoplasmic + 20 tRNA(Tyr), cytoplasmic + 17 tRNA(Ala), cytoplasmic + 17 tRNA(Asn), cytoplasmic + 18 tRNA(Gln), cytoplasmic + 18 tRNA(Gly), cytoplasmic + 32 tRNA(Lys), cytoplasmic + 15 tRNA(Phe), cytoplasmic + 12 tRNA(Pro), cytoplasmic + 22 tRNA(Ser), cytoplasmic + 10 tRNA(Thr), cytoplasmic + 29 tRNA(Asp), cytoplasmic + KLMA 20050 peptide + 15 s_1583 + 29 s_1591  (cytoplasm)

14920. r_KLMA_20057_peptide_translation
   617 ATP + 1234 H2O + 617 GTP + 21 Val-tRNA(Val) + 15 Ile-tRNA(Ile) + 29 Leu-tRNA(Leu) + 4 Trp-tRNA(Trp) + 6 Met-tRNA(Met) + 4 Cys-tRNA(Cys) + 7 His-tRNA(His) + 17 Tyr-tRNA(Tyr) + 18 Ala-tRNA(Ala) + 16 Asn-tRNA(Asn) + 7 Gln-tRNA(Gln) + 13 Gly-tRNA(Gly) + 34 Lys-tRNA(Lys) + 14 Phe-tRNA(Phe) + 13 Pro-tRNA(Pro) + 21 Ser-tRNA(Ser) + 27 Thr-tRNA(Thr) + 25 Asp-tRNA(Asp) + 6 s_0428 + 11 s_0748 -> 1234 H+ + 617 ADP + 1234 phosphate + 617 GDP + 21 tRNA(Val), cytoplasmic + 15 tRNA(Ile), cytoplasmic + 29 tRNA(Leu), cytoplasmic + 4 tRNA(Trp), cytoplasmic + 6 tRNA(Met), cytoplasmic + 4 tRNA(Cys), cytoplasmic + 7 tRNA(His), cytoplasmic + 17 tRNA(Tyr), cytoplasmic + 18 tRNA(Ala), cytoplasmic + 16 tRNA(Asn), cytoplasmic + 7 tRNA(Gln), cytoplasmic + 13 tRNA(Gly), cytoplasmic + 34 tRNA(Lys), cytoplasmic + 14 tRNA(Phe), cytoplasmic + 13 tRNA(Pro), cytoplasmic + 21 tRNA(Ser), cytoplasmic + 27 tRNA(Thr), cytoplasmic + 25 tRNA(Asp), cytoplasmic + KLMA 20057 peptide + 6 s_1583 + 11 s_1591  (cytoplasm)

14921. r_KLMA_20062_peptide_translation
   587 ATP + 1174 H2O + 587 GTP + 19 Val-tRNA(Val) + 22 Ile-tRNA(Ile) + 22 Leu-tRNA(Leu) + 7 Trp-tRNA(Trp) + 7 Met-tRNA(Met) + 5 Cys-tRNA(Cys) + 8 His-tRNA(His) + 10 Tyr-tRNA(Tyr) + 13 Ala-tRNA(Ala) + 13 Asn-tRNA(Asn) + 13 Gln-tRNA(Gln) + 18 Gly-tRNA(Gly) + 20 Lys-tRNA(Lys) + 12 Phe-tRNA(Phe) + 19 Pro-tRNA(Pro) + 12 Ser-tRNA(Ser) + 18 Thr-tRNA(Thr) + 24 Asp-tRNA(Asp) + 13 s_0428 + 18 s_0748 -> 1174 H+ + 587 ADP + 1174 phosphate + 587 GDP + 19 tRNA(Val), cytoplasmic + 22 tRNA(Ile), cytoplasmic + 22 tRNA(Leu), cytoplasmic + 7 tRNA(Trp), cytoplasmic + 7 tRNA(Met), cytoplasmic + 5 tRNA(Cys), cytoplasmic + 8 tRNA(His), cytoplasmic + 10 tRNA(Tyr), cytoplasmic + 13 tRNA(Ala), cytoplasmic + 13 tRNA(Asn), cytoplasmic + 13 tRNA(Gln), cytoplasmic + 18 tRNA(Gly), cytoplasmic + 20 tRNA(Lys), cytoplasmic + 12 tRNA(Phe), cytoplasmic + 19 tRNA(Pro), cytoplasmic + 12 tRNA(Ser), cytoplasmic + 18 tRNA(Thr), cytoplasmic + 24 tRNA(Asp), cytoplasmic + KLMA 20062 peptide + 13 s_1583 + 18 s_1591  (cytoplasm)

14922. r_KLMA_20074_peptide_translation
   2265 ATP + 4530 H2O + 2265 GTP + 92 Val-tRNA(Val) + 61 Ile-tRNA(Ile) + 95 Leu-tRNA(Leu) + 13 Trp-tRNA(Trp) + 25 Met-tRNA(Met) + 11 Cys-tRNA(Cys) + 34 His-tRNA(His) + 26 Tyr-tRNA(Tyr) + 62 Ala-tRNA(Ala) + 60 Asn-tRNA(Asn) + 49 Gln-tRNA(Gln) + 68 Gly-tRNA(Gly) + 61 Lys-tRNA(Lys) + 50 Phe-tRNA(Phe) + 61 Pro-tRNA(Pro) + 134 Ser-tRNA(Ser) + 43 Thr-tRNA(Thr) + 55 Asp-tRNA(Asp) + 50 s_0428 + 82 s_0748 -> 4530 H+ + 2265 ADP + 4530 phosphate + 2265 GDP + 92 tRNA(Val), cytoplasmic + 61 tRNA(Ile), cytoplasmic + 95 tRNA(Leu), cytoplasmic + 13 tRNA(Trp), cytoplasmic + 25 tRNA(Met), cytoplasmic + 11 tRNA(Cys), cytoplasmic + 34 tRNA(His), cytoplasmic + 26 tRNA(Tyr), cytoplasmic + 62 tRNA(Ala), cytoplasmic + 60 tRNA(Asn), cytoplasmic + 49 tRNA(Gln), cytoplasmic + 68 tRNA(Gly), cytoplasmic + 61 tRNA(Lys), cytoplasmic + 50 tRNA(Phe), cytoplasmic + 61 tRNA(Pro), cytoplasmic + 134 tRNA(Ser), cytoplasmic + 43 tRNA(Thr), cytoplasmic + 55 tRNA(Asp), cytoplasmic + KLMA 20074 peptide + 50 s_1583 + 82 s_1591  (cytoplasm)

14923. r_KLMA_20085_peptide_translation
   425 ATP + 850 H2O + 425 GTP + 23 Val-tRNA(Val) + 25 Ile-tRNA(Ile) + 20 Leu-tRNA(Leu) + 4 Trp-tRNA(Trp) + 6 Met-tRNA(Met) + 3 Cys-tRNA(Cys) + 2 His-tRNA(His) + 8 Tyr-tRNA(Tyr) + 21 Ala-tRNA(Ala) + 7 Asn-tRNA(Asn) + 23 Gly-tRNA(Gly) + 11 Lys-tRNA(Lys) + 11 Phe-tRNA(Phe) + 3 Pro-tRNA(Pro) + 19 Ser-tRNA(Ser) + 14 Thr-tRNA(Thr) + 3 Asp-tRNA(Asp) + 3 s_0428 + 6 s_0748 -> 850 H+ + 425 ADP + 850 phosphate + 425 GDP + 23 tRNA(Val), cytoplasmic + 25 tRNA(Ile), cytoplasmic + 20 tRNA(Leu), cytoplasmic + 4 tRNA(Trp), cytoplasmic + 6 tRNA(Met), cytoplasmic + 3 tRNA(Cys), cytoplasmic + 2 tRNA(His), cytoplasmic + 8 tRNA(Tyr), cytoplasmic + 21 tRNA(Ala), cytoplasmic + 7 tRNA(Asn), cytoplasmic + 23 tRNA(Gly), cytoplasmic + 11 tRNA(Lys), cytoplasmic + 11 tRNA(Phe), cytoplasmic + 3 tRNA(Pro), cytoplasmic + 19 tRNA(Ser), cytoplasmic + 14 tRNA(Thr), cytoplasmic + 3 tRNA(Asp), cytoplasmic + KLMA 20085 peptide + 3 s_1583 + 6 s_1591  (cytoplasm)

14924. r_KLMA_20086_peptide_translation
   717 ATP + 1434 H2O + 717 GTP + 21 Val-tRNA(Val) + 25 Ile-tRNA(Ile) + 43 Leu-tRNA(Leu) + 2 Trp-tRNA(Trp) + 8 Met-tRNA(Met) + 6 Cys-tRNA(Cys) + 6 His-tRNA(His) + 11 Tyr-tRNA(Tyr) + 26 Ala-tRNA(Ala) + 17 Asn-tRNA(Asn) + 11 Gln-tRNA(Gln) + 28 Gly-tRNA(Gly) + 12 Lys-tRNA(Lys) + 10 Phe-tRNA(Phe) + 28 Pro-tRNA(Pro) + 22 Ser-tRNA(Ser) + 27 Thr-tRNA(Thr) + 22 Asp-tRNA(Asp) + 17 s_0428 + 16 s_0748 -> 1434 H+ + 717 ADP + 1434 phosphate + 717 GDP + 21 tRNA(Val), cytoplasmic + 25 tRNA(Ile), cytoplasmic + 43 tRNA(Leu), cytoplasmic + 2 tRNA(Trp), cytoplasmic + 8 tRNA(Met), cytoplasmic + 6 tRNA(Cys), cytoplasmic + 6 tRNA(His), cytoplasmic + 11 tRNA(Tyr), cytoplasmic + 26 tRNA(Ala), cytoplasmic + 17 tRNA(Asn), cytoplasmic + 11 tRNA(Gln), cytoplasmic + 28 tRNA(Gly), cytoplasmic + 12 tRNA(Lys), cytoplasmic + 10 tRNA(Phe), cytoplasmic + 28 tRNA(Pro), cytoplasmic + 22 tRNA(Ser), cytoplasmic + 27 tRNA(Thr), cytoplasmic + 22 tRNA(Asp), cytoplasmic + KLMA 20086 peptide + 17 s_1583 + 16 s_1591  (cytoplasm)

14925. r_KLMA_20093_peptide_translation
   501 ATP + 1002 H2O + 501 GTP + 14 Val-tRNA(Val) + 18 Ile-tRNA(Ile) + 24 Leu-tRNA(Leu) + 2 Trp-tRNA(Trp) + 6 Met-tRNA(Met) + 3 Cys-tRNA(Cys) + 5 His-tRNA(His) + 5 Tyr-tRNA(Tyr) + 19 Ala-tRNA(Ala) + 11 Asn-tRNA(Asn) + 5 Gln-tRNA(Gln) + 13 Gly-tRNA(Gly) + 19 Lys-tRNA(Lys) + 9 Phe-tRNA(Phe) + 10 Pro-tRNA(Pro) + 18 Ser-tRNA(Ser) + 20 Thr-tRNA(Thr) + 21 Asp-tRNA(Asp) + 11 s_0428 + 17 s_0748 -> 1002 H+ + 501 ADP + 1002 phosphate + 501 GDP + 14 tRNA(Val), cytoplasmic + 18 tRNA(Ile), cytoplasmic + 24 tRNA(Leu), cytoplasmic + 2 tRNA(Trp), cytoplasmic + 6 tRNA(Met), cytoplasmic + 3 tRNA(Cys), cytoplasmic + 5 tRNA(His), cytoplasmic + 5 tRNA(Tyr), cytoplasmic + 19 tRNA(Ala), cytoplasmic + 11 tRNA(Asn), cytoplasmic + 5 tRNA(Gln), cytoplasmic + 13 tRNA(Gly), cytoplasmic + 19 tRNA(Lys), cytoplasmic + 9 tRNA(Phe), cytoplasmic + 10 tRNA(Pro), cytoplasmic + 18 tRNA(Ser), cytoplasmic + 20 tRNA(Thr), cytoplasmic + 21 tRNA(Asp), cytoplasmic + KLMA 20093 peptide + 11 s_1583 + 17 s_1591  (cytoplasm)

14926. r_KLMA_20098_peptide_translation
   523 ATP + 1046 H2O + 523 GTP + 16 Val-tRNA(Val) + 13 Ile-tRNA(Ile) + 29 Leu-tRNA(Leu) + 6 Trp-tRNA(Trp) + 4 Met-tRNA(Met) + 6 His-tRNA(His) + 7 Tyr-tRNA(Tyr) + 32 Ala-tRNA(Ala) + 10 Asn-tRNA(Asn) + 9 Gln-tRNA(Gln) + 12 Gly-tRNA(Gly) + 25 Lys-tRNA(Lys) + 5 Phe-tRNA(Phe) + 16 Pro-tRNA(Pro) + 16 Ser-tRNA(Ser) + 10 Thr-tRNA(Thr) + 17 Asp-tRNA(Asp) + 11 s_0428 + 17 s_0748 -> 1046 H+ + 523 ADP + 1046 phosphate + 523 GDP + 16 tRNA(Val), cytoplasmic + 13 tRNA(Ile), cytoplasmic + 29 tRNA(Leu), cytoplasmic + 6 tRNA(Trp), cytoplasmic + 4 tRNA(Met), cytoplasmic + 6 tRNA(His), cytoplasmic + 7 tRNA(Tyr), cytoplasmic + 32 tRNA(Ala), cytoplasmic + 10 tRNA(Asn), cytoplasmic + 9 tRNA(Gln), cytoplasmic + 12 tRNA(Gly), cytoplasmic + 25 tRNA(Lys), cytoplasmic + 5 tRNA(Phe), cytoplasmic + 16 tRNA(Pro), cytoplasmic + 16 tRNA(Ser), cytoplasmic + 10 tRNA(Thr), cytoplasmic + 17 tRNA(Asp), cytoplasmic + KLMA 20098 peptide + 11 s_1583 + 17 s_1591  (cytoplasm)

14927. r_KLMA_20099_peptide_translation
   557 ATP + 1114 H2O + 557 GTP + 18 Val-tRNA(Val) + 18 Ile-tRNA(Ile) + 30 Leu-tRNA(Leu) + 5 Trp-tRNA(Trp) + 7 Met-tRNA(Met) + 2 Cys-tRNA(Cys) + 4 His-tRNA(His) + 11 Tyr-tRNA(Tyr) + 22 Ala-tRNA(Ala) + 10 Asn-tRNA(Asn) + 12 Gln-tRNA(Gln) + 29 Gly-tRNA(Gly) + 13 Lys-tRNA(Lys) + 23 Phe-tRNA(Phe) + 12 Pro-tRNA(Pro) + 14 Ser-tRNA(Ser) + 25 Thr-tRNA(Thr) + 8 Asp-tRNA(Asp) + 4 s_0428 + 11 s_0748 -> 1114 H+ + 557 ADP + 1114 phosphate + 557 GDP + 18 tRNA(Val), cytoplasmic + 18 tRNA(Ile), cytoplasmic + 30 tRNA(Leu), cytoplasmic + 5 tRNA(Trp), cytoplasmic + 7 tRNA(Met), cytoplasmic + 2 tRNA(Cys), cytoplasmic + 4 tRNA(His), cytoplasmic + 11 tRNA(Tyr), cytoplasmic + 22 tRNA(Ala), cytoplasmic + 10 tRNA(Asn), cytoplasmic + 12 tRNA(Gln), cytoplasmic + 29 tRNA(Gly), cytoplasmic + 13 tRNA(Lys), cytoplasmic + 23 tRNA(Phe), cytoplasmic + 12 tRNA(Pro), cytoplasmic + 14 tRNA(Ser), cytoplasmic + 25 tRNA(Thr), cytoplasmic + 8 tRNA(Asp), cytoplasmic + KLMA 20099 peptide + 4 s_1583 + 11 s_1591  (cytoplasm)

14928. r_KLMA_20105_peptide_translation
   961 ATP + 1922 H2O + 961 GTP + 32 Val-tRNA(Val) + 20 Ile-tRNA(Ile) + 62 Leu-tRNA(Leu) + 6 Trp-tRNA(Trp) + 5 Met-tRNA(Met) + Cys-tRNA(Cys) + 13 His-tRNA(His) + 19 Tyr-tRNA(Tyr) + 37 Ala-tRNA(Ala) + 17 Asn-tRNA(Asn) + 17 Gln-tRNA(Gln) + 40 Gly-tRNA(Gly) + 40 Lys-tRNA(Lys) + 18 Phe-tRNA(Phe) + 22 Pro-tRNA(Pro) + 33 Ser-tRNA(Ser) + 21 Thr-tRNA(Thr) + 20 Asp-tRNA(Asp) + 21 s_0428 + 36 s_0748 -> 1922 H+ + 961 ADP + 1922 phosphate + 961 GDP + 32 tRNA(Val), cytoplasmic + 20 tRNA(Ile), cytoplasmic + 62 tRNA(Leu), cytoplasmic + 6 tRNA(Trp), cytoplasmic + 5 tRNA(Met), cytoplasmic + tRNA(Cys), cytoplasmic + 13 tRNA(His), cytoplasmic + 19 tRNA(Tyr), cytoplasmic + 37 tRNA(Ala), cytoplasmic + 17 tRNA(Asn), cytoplasmic + 17 tRNA(Gln), cytoplasmic + 40 tRNA(Gly), cytoplasmic + 40 tRNA(Lys), cytoplasmic + 18 tRNA(Phe), cytoplasmic + 22 tRNA(Pro), cytoplasmic + 33 tRNA(Ser), cytoplasmic + 21 tRNA(Thr), cytoplasmic + 20 tRNA(Asp), cytoplasmic + KLMA 20105 peptide + 21 s_1583 + 36 s_1591  (cytoplasm)

14929. r_KLMA_20110_peptide_translation
   1555 ATP + 3110 H2O + 1555 GTP + 46 Val-tRNA(Val) + 55 Ile-tRNA(Ile) + 89 Leu-tRNA(Leu) + Trp-tRNA(Trp) + 14 Met-tRNA(Met) + 9 Cys-tRNA(Cys) + 13 His-tRNA(His) + 22 Tyr-tRNA(Tyr) + 37 Ala-tRNA(Ala) + 53 Asn-tRNA(Asn) + 36 Gln-tRNA(Gln) + 39 Gly-tRNA(Gly) + 53 Lys-tRNA(Lys) + 22 Phe-tRNA(Phe) + 33 Pro-tRNA(Pro) + 60 Ser-tRNA(Ser) + 37 Thr-tRNA(Thr) + 51 Asp-tRNA(Asp) + 42 s_0428 + 65 s_0748 -> 3110 H+ + 1555 ADP + 3110 phosphate + 1555 GDP + 46 tRNA(Val), cytoplasmic + 55 tRNA(Ile), cytoplasmic + 89 tRNA(Leu), cytoplasmic + tRNA(Trp), cytoplasmic + 14 tRNA(Met), cytoplasmic + 9 tRNA(Cys), cytoplasmic + 13 tRNA(His), cytoplasmic + 22 tRNA(Tyr), cytoplasmic + 37 tRNA(Ala), cytoplasmic + 53 tRNA(Asn), cytoplasmic + 36 tRNA(Gln), cytoplasmic + 39 tRNA(Gly), cytoplasmic + 53 tRNA(Lys), cytoplasmic + 22 tRNA(Phe), cytoplasmic + 33 tRNA(Pro), cytoplasmic + 60 tRNA(Ser), cytoplasmic + 37 tRNA(Thr), cytoplasmic + 51 tRNA(Asp), cytoplasmic + KLMA 20110 peptide + 42 s_1583 + 65 s_1591  (cytoplasm)

14930. r_KLMA_20114_peptide_translation
   923 ATP + 1846 H2O + 923 GTP + 37 Val-tRNA(Val) + 31 Ile-tRNA(Ile) + 45 Leu-tRNA(Leu) + 5 Trp-tRNA(Trp) + 9 Met-tRNA(Met) + 2 Cys-tRNA(Cys) + 14 His-tRNA(His) + 24 Tyr-tRNA(Tyr) + 29 Ala-tRNA(Ala) + 21 Asn-tRNA(Asn) + 15 Gln-tRNA(Gln) + 19 Gly-tRNA(Gly) + 28 Lys-tRNA(Lys) + 23 Phe-tRNA(Phe) + 22 Pro-tRNA(Pro) + 43 Ser-tRNA(Ser) + 31 Thr-tRNA(Thr) + 23 Asp-tRNA(Asp) + 12 s_0428 + 28 s_0748 -> 1846 H+ + 923 ADP + 1846 phosphate + 923 GDP + 37 tRNA(Val), cytoplasmic + 31 tRNA(Ile), cytoplasmic + 45 tRNA(Leu), cytoplasmic + 5 tRNA(Trp), cytoplasmic + 9 tRNA(Met), cytoplasmic + 2 tRNA(Cys), cytoplasmic + 14 tRNA(His), cytoplasmic + 24 tRNA(Tyr), cytoplasmic + 29 tRNA(Ala), cytoplasmic + 21 tRNA(Asn), cytoplasmic + 15 tRNA(Gln), cytoplasmic + 19 tRNA(Gly), cytoplasmic + 28 tRNA(Lys), cytoplasmic + 23 tRNA(Phe), cytoplasmic + 22 tRNA(Pro), cytoplasmic + 43 tRNA(Ser), cytoplasmic + 31 tRNA(Thr), cytoplasmic + 23 tRNA(Asp), cytoplasmic + KLMA 20114 peptide + 12 s_1583 + 28 s_1591  (cytoplasm)

14931. r_KLMA_20129_peptide_translation
   583 ATP + 1166 H2O + 583 GTP + 25 Val-tRNA(Val) + 19 Ile-tRNA(Ile) + 29 Leu-tRNA(Leu) + 3 Trp-tRNA(Trp) + 10 Met-tRNA(Met) + 4 His-tRNA(His) + 10 Tyr-tRNA(Tyr) + 17 Ala-tRNA(Ala) + 15 Asn-tRNA(Asn) + 8 Gln-tRNA(Gln) + 30 Gly-tRNA(Gly) + 17 Lys-tRNA(Lys) + 17 Phe-tRNA(Phe) + 10 Pro-tRNA(Pro) + 27 Ser-tRNA(Ser) + 12 Thr-tRNA(Thr) + 19 Asp-tRNA(Asp) + 5 s_0428 + 14 s_0748 -> 1166 H+ + 583 ADP + 1166 phosphate + 583 GDP + 25 tRNA(Val), cytoplasmic + 19 tRNA(Ile), cytoplasmic + 29 tRNA(Leu), cytoplasmic + 3 tRNA(Trp), cytoplasmic + 10 tRNA(Met), cytoplasmic + 4 tRNA(His), cytoplasmic + 10 tRNA(Tyr), cytoplasmic + 17 tRNA(Ala), cytoplasmic + 15 tRNA(Asn), cytoplasmic + 8 tRNA(Gln), cytoplasmic + 30 tRNA(Gly), cytoplasmic + 17 tRNA(Lys), cytoplasmic + 17 tRNA(Phe), cytoplasmic + 10 tRNA(Pro), cytoplasmic + 27 tRNA(Ser), cytoplasmic + 12 tRNA(Thr), cytoplasmic + 19 tRNA(Asp), cytoplasmic + KLMA 20129 peptide + 5 s_1583 + 14 s_1591  (cytoplasm)

14932. r_KLMA_20151_peptide_translation
   1133 ATP + 2266 H2O + 1133 GTP + 32 Val-tRNA(Val) + 45 Ile-tRNA(Ile) + 74 Leu-tRNA(Leu) + 10 Trp-tRNA(Trp) + 15 Met-tRNA(Met) + 10 Cys-tRNA(Cys) + 16 His-tRNA(His) + 21 Tyr-tRNA(Tyr) + 32 Ala-tRNA(Ala) + 20 Asn-tRNA(Asn) + 18 Gln-tRNA(Gln) + 44 Gly-tRNA(Gly) + 19 Lys-tRNA(Lys) + 35 Phe-tRNA(Phe) + 16 Pro-tRNA(Pro) + 59 Ser-tRNA(Ser) + 46 Thr-tRNA(Thr) + 18 Asp-tRNA(Asp) + 18 s_0428 + 18 s_0748 -> 2266 H+ + 1133 ADP + 2266 phosphate + 1133 GDP + 32 tRNA(Val), cytoplasmic + 45 tRNA(Ile), cytoplasmic + 74 tRNA(Leu), cytoplasmic + 10 tRNA(Trp), cytoplasmic + 15 tRNA(Met), cytoplasmic + 10 tRNA(Cys), cytoplasmic + 16 tRNA(His), cytoplasmic + 21 tRNA(Tyr), cytoplasmic + 32 tRNA(Ala), cytoplasmic + 20 tRNA(Asn), cytoplasmic + 18 tRNA(Gln), cytoplasmic + 44 tRNA(Gly), cytoplasmic + 19 tRNA(Lys), cytoplasmic + 35 tRNA(Phe), cytoplasmic + 16 tRNA(Pro), cytoplasmic + 59 tRNA(Ser), cytoplasmic + 46 tRNA(Thr), cytoplasmic + 18 tRNA(Asp), cytoplasmic + KLMA 20151 peptide + 18 s_1583 + 18 s_1591  (cytoplasm)

14933. r_KLMA_20153_peptide_translation
   859 ATP + 1718 H2O + 859 GTP + 34 Val-tRNA(Val) + 21 Ile-tRNA(Ile) + 48 Leu-tRNA(Leu) + 10 Trp-tRNA(Trp) + 14 Met-tRNA(Met) + 6 Cys-tRNA(Cys) + 7 His-tRNA(His) + 20 Tyr-tRNA(Tyr) + 21 Ala-tRNA(Ala) + 33 Asn-tRNA(Asn) + 20 Gln-tRNA(Gln) + 27 Gly-tRNA(Gly) + 22 Lys-tRNA(Lys) + 12 Phe-tRNA(Phe) + 21 Pro-tRNA(Pro) + 35 Ser-tRNA(Ser) + 18 Thr-tRNA(Thr) + 26 Asp-tRNA(Asp) + 16 s_0428 + 18 s_0748 -> 1718 H+ + 859 ADP + 1718 phosphate + 859 GDP + 34 tRNA(Val), cytoplasmic + 21 tRNA(Ile), cytoplasmic + 48 tRNA(Leu), cytoplasmic + 10 tRNA(Trp), cytoplasmic + 14 tRNA(Met), cytoplasmic + 6 tRNA(Cys), cytoplasmic + 7 tRNA(His), cytoplasmic + 20 tRNA(Tyr), cytoplasmic + 21 tRNA(Ala), cytoplasmic + 33 tRNA(Asn), cytoplasmic + 20 tRNA(Gln), cytoplasmic + 27 tRNA(Gly), cytoplasmic + 22 tRNA(Lys), cytoplasmic + 12 tRNA(Phe), cytoplasmic + 21 tRNA(Pro), cytoplasmic + 35 tRNA(Ser), cytoplasmic + 18 tRNA(Thr), cytoplasmic + 26 tRNA(Asp), cytoplasmic + KLMA 20153 peptide + 16 s_1583 + 18 s_1591  (cytoplasm)

14934. r_KLMA_20155_peptide_translation
   1415 ATP + 2830 H2O + 1415 GTP + 46 Val-tRNA(Val) + 51 Ile-tRNA(Ile) + 79 Leu-tRNA(Leu) + 3 Trp-tRNA(Trp) + 13 Met-tRNA(Met) + 16 Cys-tRNA(Cys) + 23 His-tRNA(His) + 17 Tyr-tRNA(Tyr) + 40 Ala-tRNA(Ala) + 32 Asn-tRNA(Asn) + 26 Gln-tRNA(Gln) + 45 Gly-tRNA(Gly) + 42 Lys-tRNA(Lys) + 25 Phe-tRNA(Phe) + 25 Pro-tRNA(Pro) + 53 Ser-tRNA(Ser) + 40 Thr-tRNA(Thr) + 40 Asp-tRNA(Asp) + 36 s_0428 + 55 s_0748 -> 2830 H+ + 1415 ADP + 2830 phosphate + 1415 GDP + 46 tRNA(Val), cytoplasmic + 51 tRNA(Ile), cytoplasmic + 79 tRNA(Leu), cytoplasmic + 3 tRNA(Trp), cytoplasmic + 13 tRNA(Met), cytoplasmic + 16 tRNA(Cys), cytoplasmic + 23 tRNA(His), cytoplasmic + 17 tRNA(Tyr), cytoplasmic + 40 tRNA(Ala), cytoplasmic + 32 tRNA(Asn), cytoplasmic + 26 tRNA(Gln), cytoplasmic + 45 tRNA(Gly), cytoplasmic + 42 tRNA(Lys), cytoplasmic + 25 tRNA(Phe), cytoplasmic + 25 tRNA(Pro), cytoplasmic + 53 tRNA(Ser), cytoplasmic + 40 tRNA(Thr), cytoplasmic + 40 tRNA(Asp), cytoplasmic + KLMA 20155 peptide + 36 s_1583 + 55 s_1591  (cytoplasm)

14935. r_KLMA_20158_peptide_translation
   761 ATP + 1522 H2O + 761 GTP + 37 Val-tRNA(Val) + 22 Ile-tRNA(Ile) + 32 Leu-tRNA(Leu) + 4 Trp-tRNA(Trp) + 7 Met-tRNA(Met) + 6 Cys-tRNA(Cys) + 7 His-tRNA(His) + 14 Tyr-tRNA(Tyr) + 34 Ala-tRNA(Ala) + 11 Asn-tRNA(Asn) + 12 Gln-tRNA(Gln) + 43 Gly-tRNA(Gly) + 27 Lys-tRNA(Lys) + 12 Phe-tRNA(Phe) + 17 Pro-tRNA(Pro) + 28 Ser-tRNA(Ser) + 18 Thr-tRNA(Thr) + 16 Asp-tRNA(Asp) + 11 s_0428 + 22 s_0748 -> 1522 H+ + 761 ADP + 1522 phosphate + 761 GDP + 37 tRNA(Val), cytoplasmic + 22 tRNA(Ile), cytoplasmic + 32 tRNA(Leu), cytoplasmic + 4 tRNA(Trp), cytoplasmic + 7 tRNA(Met), cytoplasmic + 6 tRNA(Cys), cytoplasmic + 7 tRNA(His), cytoplasmic + 14 tRNA(Tyr), cytoplasmic + 34 tRNA(Ala), cytoplasmic + 11 tRNA(Asn), cytoplasmic + 12 tRNA(Gln), cytoplasmic + 43 tRNA(Gly), cytoplasmic + 27 tRNA(Lys), cytoplasmic + 12 tRNA(Phe), cytoplasmic + 17 tRNA(Pro), cytoplasmic + 28 tRNA(Ser), cytoplasmic + 18 tRNA(Thr), cytoplasmic + 16 tRNA(Asp), cytoplasmic + KLMA 20158 peptide + 11 s_1583 + 22 s_1591  (cytoplasm)

14936. r_KLMA_20165_peptide_translation
   457 ATP + 914 H2O + 457 GTP + 13 Val-tRNA(Val) + 14 Ile-tRNA(Ile) + 23 Leu-tRNA(Leu) + 2 Trp-tRNA(Trp) + 9 Met-tRNA(Met) + 4 Cys-tRNA(Cys) + 5 His-tRNA(His) + 3 Tyr-tRNA(Tyr) + 14 Ala-tRNA(Ala) + 7 Asn-tRNA(Asn) + 9 Gln-tRNA(Gln) + 16 Gly-tRNA(Gly) + 24 Lys-tRNA(Lys) + 5 Phe-tRNA(Phe) + 16 Pro-tRNA(Pro) + 12 Ser-tRNA(Ser) + 10 Thr-tRNA(Thr) + 18 Asp-tRNA(Asp) + 9 s_0428 + 15 s_0748 -> 914 H+ + 457 ADP + 914 phosphate + 457 GDP + 13 tRNA(Val), cytoplasmic + 14 tRNA(Ile), cytoplasmic + 23 tRNA(Leu), cytoplasmic + 2 tRNA(Trp), cytoplasmic + 9 tRNA(Met), cytoplasmic + 4 tRNA(Cys), cytoplasmic + 5 tRNA(His), cytoplasmic + 3 tRNA(Tyr), cytoplasmic + 14 tRNA(Ala), cytoplasmic + 7 tRNA(Asn), cytoplasmic + 9 tRNA(Gln), cytoplasmic + 16 tRNA(Gly), cytoplasmic + 24 tRNA(Lys), cytoplasmic + 5 tRNA(Phe), cytoplasmic + 16 tRNA(Pro), cytoplasmic + 12 tRNA(Ser), cytoplasmic + 10 tRNA(Thr), cytoplasmic + 18 tRNA(Asp), cytoplasmic + KLMA 20165 peptide + 9 s_1583 + 15 s_1591  (cytoplasm)

14937. r_KLMA_20172_peptide_translation
   829 ATP + 1658 H2O + 829 GTP + 25 Val-tRNA(Val) + 17 Ile-tRNA(Ile) + 33 Leu-tRNA(Leu) + 3 Trp-tRNA(Trp) + 18 Met-tRNA(Met) + 7 Cys-tRNA(Cys) + 8 His-tRNA(His) + 21 Tyr-tRNA(Tyr) + 44 Ala-tRNA(Ala) + 14 Asn-tRNA(Asn) + 15 Gln-tRNA(Gln) + 39 Gly-tRNA(Gly) + 25 Lys-tRNA(Lys) + 17 Phe-tRNA(Phe) + 13 Pro-tRNA(Pro) + 25 Ser-tRNA(Ser) + 21 Thr-tRNA(Thr) + 21 Asp-tRNA(Asp) + 21 s_0428 + 27 s_0748 -> 1658 H+ + 829 ADP + 1658 phosphate + 829 GDP + 25 tRNA(Val), cytoplasmic + 17 tRNA(Ile), cytoplasmic + 33 tRNA(Leu), cytoplasmic + 3 tRNA(Trp), cytoplasmic + 18 tRNA(Met), cytoplasmic + 7 tRNA(Cys), cytoplasmic + 8 tRNA(His), cytoplasmic + 21 tRNA(Tyr), cytoplasmic + 44 tRNA(Ala), cytoplasmic + 14 tRNA(Asn), cytoplasmic + 15 tRNA(Gln), cytoplasmic + 39 tRNA(Gly), cytoplasmic + 25 tRNA(Lys), cytoplasmic + 17 tRNA(Phe), cytoplasmic + 13 tRNA(Pro), cytoplasmic + 25 tRNA(Ser), cytoplasmic + 21 tRNA(Thr), cytoplasmic + 21 tRNA(Asp), cytoplasmic + KLMA 20172 peptide + 21 s_1583 + 27 s_1591  (cytoplasm)

14938. r_KLMA_20181_peptide_translation
   741 ATP + 1482 H2O + 741 GTP + 29 Val-tRNA(Val) + 21 Ile-tRNA(Ile) + 35 Leu-tRNA(Leu) + 8 Trp-tRNA(Trp) + 12 Met-tRNA(Met) + 8 Cys-tRNA(Cys) + 10 His-tRNA(His) + 10 Tyr-tRNA(Tyr) + 20 Ala-tRNA(Ala) + 14 Asn-tRNA(Asn) + 20 Gln-tRNA(Gln) + 30 Gly-tRNA(Gly) + 20 Lys-tRNA(Lys) + 20 Phe-tRNA(Phe) + 20 Pro-tRNA(Pro) + 13 Ser-tRNA(Ser) + 14 Thr-tRNA(Thr) + 17 Asp-tRNA(Asp) + 20 s_0428 + 29 s_0748 -> 1482 H+ + 741 ADP + 1482 phosphate + 741 GDP + 29 tRNA(Val), cytoplasmic + 21 tRNA(Ile), cytoplasmic + 35 tRNA(Leu), cytoplasmic + 8 tRNA(Trp), cytoplasmic + 12 tRNA(Met), cytoplasmic + 8 tRNA(Cys), cytoplasmic + 10 tRNA(His), cytoplasmic + 10 tRNA(Tyr), cytoplasmic + 20 tRNA(Ala), cytoplasmic + 14 tRNA(Asn), cytoplasmic + 20 tRNA(Gln), cytoplasmic + 30 tRNA(Gly), cytoplasmic + 20 tRNA(Lys), cytoplasmic + 20 tRNA(Phe), cytoplasmic + 20 tRNA(Pro), cytoplasmic + 13 tRNA(Ser), cytoplasmic + 14 tRNA(Thr), cytoplasmic + 17 tRNA(Asp), cytoplasmic + KLMA 20181 peptide + 20 s_1583 + 29 s_1591  (cytoplasm)

14939. r_KLMA_20193_peptide_translation
   1691 ATP + 3382 H2O + 1691 GTP + 45 Val-tRNA(Val) + 72 Ile-tRNA(Ile) + 95 Leu-tRNA(Leu) + 10 Trp-tRNA(Trp) + 20 Met-tRNA(Met) + 7 Cys-tRNA(Cys) + 19 His-tRNA(His) + 36 Tyr-tRNA(Tyr) + 40 Ala-tRNA(Ala) + 49 Asn-tRNA(Asn) + 32 Gln-tRNA(Gln) + 42 Gly-tRNA(Gly) + 55 Lys-tRNA(Lys) + 45 Phe-tRNA(Phe) + 26 Pro-tRNA(Pro) + 74 Ser-tRNA(Ser) + 39 Thr-tRNA(Thr) + 49 Asp-tRNA(Asp) + 53 s_0428 + 37 s_0748 -> 3382 H+ + 1691 ADP + 3382 phosphate + 1691 GDP + 45 tRNA(Val), cytoplasmic + 72 tRNA(Ile), cytoplasmic + 95 tRNA(Leu), cytoplasmic + 10 tRNA(Trp), cytoplasmic + 20 tRNA(Met), cytoplasmic + 7 tRNA(Cys), cytoplasmic + 19 tRNA(His), cytoplasmic + 36 tRNA(Tyr), cytoplasmic + 40 tRNA(Ala), cytoplasmic + 49 tRNA(Asn), cytoplasmic + 32 tRNA(Gln), cytoplasmic + 42 tRNA(Gly), cytoplasmic + 55 tRNA(Lys), cytoplasmic + 45 tRNA(Phe), cytoplasmic + 26 tRNA(Pro), cytoplasmic + 74 tRNA(Ser), cytoplasmic + 39 tRNA(Thr), cytoplasmic + 49 tRNA(Asp), cytoplasmic + KLMA 20193 peptide + 53 s_1583 + 37 s_1591  (cytoplasm)

14940. r_KLMA_20202_peptide_translation
   995 ATP + 1990 H2O + 995 GTP + 37 Val-tRNA(Val) + 29 Ile-tRNA(Ile) + 44 Leu-tRNA(Leu) + 9 Trp-tRNA(Trp) + 12 Met-tRNA(Met) + 4 Cys-tRNA(Cys) + 11 His-tRNA(His) + 15 Tyr-tRNA(Tyr) + 29 Ala-tRNA(Ala) + 27 Asn-tRNA(Asn) + 21 Gln-tRNA(Gln) + 41 Gly-tRNA(Gly) + 34 Lys-tRNA(Lys) + 22 Phe-tRNA(Phe) + 13 Pro-tRNA(Pro) + 40 Ser-tRNA(Ser) + 33 Thr-tRNA(Thr) + 20 Asp-tRNA(Asp) + 19 s_0428 + 37 s_0748 -> 1990 H+ + 995 ADP + 1990 phosphate + 995 GDP + 37 tRNA(Val), cytoplasmic + 29 tRNA(Ile), cytoplasmic + 44 tRNA(Leu), cytoplasmic + 9 tRNA(Trp), cytoplasmic + 12 tRNA(Met), cytoplasmic + 4 tRNA(Cys), cytoplasmic + 11 tRNA(His), cytoplasmic + 15 tRNA(Tyr), cytoplasmic + 29 tRNA(Ala), cytoplasmic + 27 tRNA(Asn), cytoplasmic + 21 tRNA(Gln), cytoplasmic + 41 tRNA(Gly), cytoplasmic + 34 tRNA(Lys), cytoplasmic + 22 tRNA(Phe), cytoplasmic + 13 tRNA(Pro), cytoplasmic + 40 tRNA(Ser), cytoplasmic + 33 tRNA(Thr), cytoplasmic + 20 tRNA(Asp), cytoplasmic + KLMA 20202 peptide + 19 s_1583 + 37 s_1591  (cytoplasm)

14941. r_KLMA_20208_peptide_translation
   843 ATP + 1686 H2O + 843 GTP + 30 Val-tRNA(Val) + 31 Ile-tRNA(Ile) + 30 Leu-tRNA(Leu) + 10 Trp-tRNA(Trp) + 8 Met-tRNA(Met) + 7 Cys-tRNA(Cys) + 7 His-tRNA(His) + 24 Tyr-tRNA(Tyr) + 25 Ala-tRNA(Ala) + 18 Asn-tRNA(Asn) + 11 Gln-tRNA(Gln) + 33 Gly-tRNA(Gly) + 29 Lys-tRNA(Lys) + 25 Phe-tRNA(Phe) + 23 Pro-tRNA(Pro) + 25 Ser-tRNA(Ser) + 25 Thr-tRNA(Thr) + 19 Asp-tRNA(Asp) + 20 s_0428 + 21 s_0748 -> 1686 H+ + 843 ADP + 1686 phosphate + 843 GDP + 30 tRNA(Val), cytoplasmic + 31 tRNA(Ile), cytoplasmic + 30 tRNA(Leu), cytoplasmic + 10 tRNA(Trp), cytoplasmic + 8 tRNA(Met), cytoplasmic + 7 tRNA(Cys), cytoplasmic + 7 tRNA(His), cytoplasmic + 24 tRNA(Tyr), cytoplasmic + 25 tRNA(Ala), cytoplasmic + 18 tRNA(Asn), cytoplasmic + 11 tRNA(Gln), cytoplasmic + 33 tRNA(Gly), cytoplasmic + 29 tRNA(Lys), cytoplasmic + 25 tRNA(Phe), cytoplasmic + 23 tRNA(Pro), cytoplasmic + 25 tRNA(Ser), cytoplasmic + 25 tRNA(Thr), cytoplasmic + 19 tRNA(Asp), cytoplasmic + KLMA 20208 peptide + 20 s_1583 + 21 s_1591  (cytoplasm)

14942. r_KLMA_20220_peptide_translation
   825 ATP + 1650 H2O + 825 GTP + 34 Val-tRNA(Val) + 26 Ile-tRNA(Ile) + 38 Leu-tRNA(Leu) + 11 Met-tRNA(Met) + 6 Cys-tRNA(Cys) + 5 His-tRNA(His) + 8 Tyr-tRNA(Tyr) + 42 Ala-tRNA(Ala) + 17 Asn-tRNA(Asn) + 16 Gln-tRNA(Gln) + 49 Gly-tRNA(Gly) + 30 Lys-tRNA(Lys) + 13 Phe-tRNA(Phe) + 15 Pro-tRNA(Pro) + 26 Ser-tRNA(Ser) + 21 Thr-tRNA(Thr) + 16 Asp-tRNA(Asp) + 14 s_0428 + 25 s_0748 -> 1650 H+ + 825 ADP + 1650 phosphate + 825 GDP + 34 tRNA(Val), cytoplasmic + 26 tRNA(Ile), cytoplasmic + 38 tRNA(Leu), cytoplasmic + 11 tRNA(Met), cytoplasmic + 6 tRNA(Cys), cytoplasmic + 5 tRNA(His), cytoplasmic + 8 tRNA(Tyr), cytoplasmic + 42 tRNA(Ala), cytoplasmic + 17 tRNA(Asn), cytoplasmic + 16 tRNA(Gln), cytoplasmic + 49 tRNA(Gly), cytoplasmic + 30 tRNA(Lys), cytoplasmic + 13 tRNA(Phe), cytoplasmic + 15 tRNA(Pro), cytoplasmic + 26 tRNA(Ser), cytoplasmic + 21 tRNA(Thr), cytoplasmic + 16 tRNA(Asp), cytoplasmic + KLMA 20220 peptide + 14 s_1583 + 25 s_1591  (cytoplasm)

14943. r_KLMA_20221_peptide_translation
   1111 ATP + 2222 H2O + 1111 GTP + 43 Val-tRNA(Val) + 58 Ile-tRNA(Ile) + 44 Leu-tRNA(Leu) + 16 Trp-tRNA(Trp) + 19 Met-tRNA(Met) + 10 Cys-tRNA(Cys) + 7 His-tRNA(His) + 34 Tyr-tRNA(Tyr) + 29 Ala-tRNA(Ala) + 30 Asn-tRNA(Asn) + 13 Gln-tRNA(Gln) + 48 Gly-tRNA(Gly) + 22 Lys-tRNA(Lys) + 31 Phe-tRNA(Phe) + 22 Pro-tRNA(Pro) + 54 Ser-tRNA(Ser) + 25 Thr-tRNA(Thr) + 16 Asp-tRNA(Asp) + 16 s_0428 + 18 s_0748 -> 2222 H+ + 1111 ADP + 2222 phosphate + 1111 GDP + 43 tRNA(Val), cytoplasmic + 58 tRNA(Ile), cytoplasmic + 44 tRNA(Leu), cytoplasmic + 16 tRNA(Trp), cytoplasmic + 19 tRNA(Met), cytoplasmic + 10 tRNA(Cys), cytoplasmic + 7 tRNA(His), cytoplasmic + 34 tRNA(Tyr), cytoplasmic + 29 tRNA(Ala), cytoplasmic + 30 tRNA(Asn), cytoplasmic + 13 tRNA(Gln), cytoplasmic + 48 tRNA(Gly), cytoplasmic + 22 tRNA(Lys), cytoplasmic + 31 tRNA(Phe), cytoplasmic + 22 tRNA(Pro), cytoplasmic + 54 tRNA(Ser), cytoplasmic + 25 tRNA(Thr), cytoplasmic + 16 tRNA(Asp), cytoplasmic + KLMA 20221 peptide + 16 s_1583 + 18 s_1591  (cytoplasm)

14944. r_KLMA_20243_peptide_translation
   303 ATP + 606 H2O + 303 GTP + 12 Val-tRNA(Val) + 5 Ile-tRNA(Ile) + 13 Leu-tRNA(Leu) + Trp-tRNA(Trp) + 7 Met-tRNA(Met) + 2 Cys-tRNA(Cys) + 4 His-tRNA(His) + 3 Tyr-tRNA(Tyr) + 10 Ala-tRNA(Ala) + 2 Asn-tRNA(Asn) + 6 Gln-tRNA(Gln) + 13 Gly-tRNA(Gly) + 10 Lys-tRNA(Lys) + 8 Phe-tRNA(Phe) + 8 Pro-tRNA(Pro) + 20 Ser-tRNA(Ser) + 6 Thr-tRNA(Thr) + 6 Asp-tRNA(Asp) + 8 s_0428 + 7 s_0748 -> 606 H+ + 303 ADP + 606 phosphate + 303 GDP + 12 tRNA(Val), cytoplasmic + 5 tRNA(Ile), cytoplasmic + 13 tRNA(Leu), cytoplasmic + tRNA(Trp), cytoplasmic + 7 tRNA(Met), cytoplasmic + 2 tRNA(Cys), cytoplasmic + 4 tRNA(His), cytoplasmic + 3 tRNA(Tyr), cytoplasmic + 10 tRNA(Ala), cytoplasmic + 2 tRNA(Asn), cytoplasmic + 6 tRNA(Gln), cytoplasmic + 13 tRNA(Gly), cytoplasmic + 10 tRNA(Lys), cytoplasmic + 8 tRNA(Phe), cytoplasmic + 8 tRNA(Pro), cytoplasmic + 20 tRNA(Ser), cytoplasmic + 6 tRNA(Thr), cytoplasmic + 6 tRNA(Asp), cytoplasmic + KLMA 20243 peptide + 8 s_1583 + 7 s_1591  (cytoplasm)

14945. r_KLMA_20244_peptide_translation
   751 ATP + 1502 H2O + 751 GTP + 21 Val-tRNA(Val) + 20 Ile-tRNA(Ile) + 48 Leu-tRNA(Leu) + 12 Trp-tRNA(Trp) + 15 Met-tRNA(Met) + 11 Cys-tRNA(Cys) + 2 His-tRNA(His) + 15 Tyr-tRNA(Tyr) + 34 Ala-tRNA(Ala) + 10 Asn-tRNA(Asn) + 12 Gln-tRNA(Gln) + 39 Gly-tRNA(Gly) + 20 Lys-tRNA(Lys) + 19 Phe-tRNA(Phe) + 17 Pro-tRNA(Pro) + 25 Ser-tRNA(Ser) + 19 Thr-tRNA(Thr) + 13 Asp-tRNA(Asp) + 15 s_0428 + 8 s_0748 -> 1502 H+ + 751 ADP + 1502 phosphate + 751 GDP + 21 tRNA(Val), cytoplasmic + 20 tRNA(Ile), cytoplasmic + 48 tRNA(Leu), cytoplasmic + 12 tRNA(Trp), cytoplasmic + 15 tRNA(Met), cytoplasmic + 11 tRNA(Cys), cytoplasmic + 2 tRNA(His), cytoplasmic + 15 tRNA(Tyr), cytoplasmic + 34 tRNA(Ala), cytoplasmic + 10 tRNA(Asn), cytoplasmic + 12 tRNA(Gln), cytoplasmic + 39 tRNA(Gly), cytoplasmic + 20 tRNA(Lys), cytoplasmic + 19 tRNA(Phe), cytoplasmic + 17 tRNA(Pro), cytoplasmic + 25 tRNA(Ser), cytoplasmic + 19 tRNA(Thr), cytoplasmic + 13 tRNA(Asp), cytoplasmic + KLMA 20244 peptide + 15 s_1583 + 8 s_1591  (cytoplasm)

14946. r_KLMA_20246_peptide_translation
   797 ATP + 1594 H2O + 797 GTP + 20 Val-tRNA(Val) + 17 Ile-tRNA(Ile) + 43 Leu-tRNA(Leu) + 6 Trp-tRNA(Trp) + 7 Met-tRNA(Met) + 4 Cys-tRNA(Cys) + 7 His-tRNA(His) + 12 Tyr-tRNA(Tyr) + 30 Ala-tRNA(Ala) + 17 Asn-tRNA(Asn) + 15 Gln-tRNA(Gln) + 19 Gly-tRNA(Gly) + 31 Lys-tRNA(Lys) + 20 Phe-tRNA(Phe) + 17 Pro-tRNA(Pro) + 36 Ser-tRNA(Ser) + 31 Thr-tRNA(Thr) + 23 Asp-tRNA(Asp) + 12 s_0428 + 31 s_0748 -> 1594 H+ + 797 ADP + 1594 phosphate + 797 GDP + 20 tRNA(Val), cytoplasmic + 17 tRNA(Ile), cytoplasmic + 43 tRNA(Leu), cytoplasmic + 6 tRNA(Trp), cytoplasmic + 7 tRNA(Met), cytoplasmic + 4 tRNA(Cys), cytoplasmic + 7 tRNA(His), cytoplasmic + 12 tRNA(Tyr), cytoplasmic + 30 tRNA(Ala), cytoplasmic + 17 tRNA(Asn), cytoplasmic + 15 tRNA(Gln), cytoplasmic + 19 tRNA(Gly), cytoplasmic + 31 tRNA(Lys), cytoplasmic + 20 tRNA(Phe), cytoplasmic + 17 tRNA(Pro), cytoplasmic + 36 tRNA(Ser), cytoplasmic + 31 tRNA(Thr), cytoplasmic + 23 tRNA(Asp), cytoplasmic + KLMA 20246 peptide + 12 s_1583 + 31 s_1591  (cytoplasm)

14947. r_KLMA_20256_peptide_translation
   1809 ATP + 3618 H2O + 1809 GTP + 53 Val-tRNA(Val) + 70 Ile-tRNA(Ile) + 80 Leu-tRNA(Leu) + 17 Trp-tRNA(Trp) + 15 Met-tRNA(Met) + 5 Cys-tRNA(Cys) + 23 His-tRNA(His) + 36 Tyr-tRNA(Tyr) + 53 Ala-tRNA(Ala) + 49 Asn-tRNA(Asn) + 44 Gln-tRNA(Gln) + 55 Gly-tRNA(Gly) + 59 Lys-tRNA(Lys) + 41 Phe-tRNA(Phe) + 36 Pro-tRNA(Pro) + 54 Ser-tRNA(Ser) + 45 Thr-tRNA(Thr) + 60 Asp-tRNA(Asp) + 44 s_0428 + 65 s_0748 -> 3618 H+ + 1809 ADP + 3618 phosphate + 1809 GDP + 53 tRNA(Val), cytoplasmic + 70 tRNA(Ile), cytoplasmic + 80 tRNA(Leu), cytoplasmic + 17 tRNA(Trp), cytoplasmic + 15 tRNA(Met), cytoplasmic + 5 tRNA(Cys), cytoplasmic + 23 tRNA(His), cytoplasmic + 36 tRNA(Tyr), cytoplasmic + 53 tRNA(Ala), cytoplasmic + 49 tRNA(Asn), cytoplasmic + 44 tRNA(Gln), cytoplasmic + 55 tRNA(Gly), cytoplasmic + 59 tRNA(Lys), cytoplasmic + 41 tRNA(Phe), cytoplasmic + 36 tRNA(Pro), cytoplasmic + 54 tRNA(Ser), cytoplasmic + 45 tRNA(Thr), cytoplasmic + 60 tRNA(Asp), cytoplasmic + KLMA 20256 peptide + 44 s_1583 + 65 s_1591  (cytoplasm)

14948. r_KLMA_20258_peptide_translation
   1059 ATP + 2118 H2O + 1059 GTP + 35 Val-tRNA(Val) + 40 Ile-tRNA(Ile) + 54 Leu-tRNA(Leu) + 10 Trp-tRNA(Trp) + 17 Met-tRNA(Met) + 9 Cys-tRNA(Cys) + 8 His-tRNA(His) + 19 Tyr-tRNA(Tyr) + 42 Ala-tRNA(Ala) + 21 Asn-tRNA(Asn) + 24 Gln-tRNA(Gln) + 43 Gly-tRNA(Gly) + 20 Lys-tRNA(Lys) + 36 Phe-tRNA(Phe) + 22 Pro-tRNA(Pro) + 44 Ser-tRNA(Ser) + 24 Thr-tRNA(Thr) + 16 Asp-tRNA(Asp) + 24 s_0428 + 21 s_0748 -> 2118 H+ + 1059 ADP + 2118 phosphate + 1059 GDP + 35 tRNA(Val), cytoplasmic + 40 tRNA(Ile), cytoplasmic + 54 tRNA(Leu), cytoplasmic + 10 tRNA(Trp), cytoplasmic + 17 tRNA(Met), cytoplasmic + 9 tRNA(Cys), cytoplasmic + 8 tRNA(His), cytoplasmic + 19 tRNA(Tyr), cytoplasmic + 42 tRNA(Ala), cytoplasmic + 21 tRNA(Asn), cytoplasmic + 24 tRNA(Gln), cytoplasmic + 43 tRNA(Gly), cytoplasmic + 20 tRNA(Lys), cytoplasmic + 36 tRNA(Phe), cytoplasmic + 22 tRNA(Pro), cytoplasmic + 44 tRNA(Ser), cytoplasmic + 24 tRNA(Thr), cytoplasmic + 16 tRNA(Asp), cytoplasmic + KLMA 20258 peptide + 24 s_1583 + 21 s_1591  (cytoplasm)

14949. r_KLMA_20259_peptide_translation
   997 ATP + 1994 H2O + 997 GTP + 27 Val-tRNA(Val) + 37 Ile-tRNA(Ile) + 38 Leu-tRNA(Leu) + 8 Trp-tRNA(Trp) + 11 Met-tRNA(Met) + 5 Cys-tRNA(Cys) + 13 His-tRNA(His) + 20 Tyr-tRNA(Tyr) + 27 Ala-tRNA(Ala) + 13 Asn-tRNA(Asn) + 17 Gln-tRNA(Gln) + 37 Gly-tRNA(Gly) + 36 Lys-tRNA(Lys) + 28 Phe-tRNA(Phe) + 30 Pro-tRNA(Pro) + 42 Ser-tRNA(Ser) + 25 Thr-tRNA(Thr) + 32 Asp-tRNA(Asp) + 17 s_0428 + 35 s_0748 -> 1994 H+ + 997 ADP + 1994 phosphate + 997 GDP + 27 tRNA(Val), cytoplasmic + 37 tRNA(Ile), cytoplasmic + 38 tRNA(Leu), cytoplasmic + 8 tRNA(Trp), cytoplasmic + 11 tRNA(Met), cytoplasmic + 5 tRNA(Cys), cytoplasmic + 13 tRNA(His), cytoplasmic + 20 tRNA(Tyr), cytoplasmic + 27 tRNA(Ala), cytoplasmic + 13 tRNA(Asn), cytoplasmic + 17 tRNA(Gln), cytoplasmic + 37 tRNA(Gly), cytoplasmic + 36 tRNA(Lys), cytoplasmic + 28 tRNA(Phe), cytoplasmic + 30 tRNA(Pro), cytoplasmic + 42 tRNA(Ser), cytoplasmic + 25 tRNA(Thr), cytoplasmic + 32 tRNA(Asp), cytoplasmic + KLMA 20259 peptide + 17 s_1583 + 35 s_1591  (cytoplasm)

14950. r_KLMA_20262_peptide_translation
   551 ATP + 1102 H2O + 551 GTP + 17 Val-tRNA(Val) + 18 Ile-tRNA(Ile) + 32 Leu-tRNA(Leu) + Trp-tRNA(Trp) + 6 Met-tRNA(Met) + 3 Cys-tRNA(Cys) + 7 His-tRNA(His) + 4 Tyr-tRNA(Tyr) + 15 Ala-tRNA(Ala) + 7 Asn-tRNA(Asn) + 6 Gln-tRNA(Gln) + 21 Gly-tRNA(Gly) + 12 Lys-tRNA(Lys) + 29 Phe-tRNA(Phe) + 15 Pro-tRNA(Pro) + 31 Ser-tRNA(Ser) + 12 Thr-tRNA(Thr) + 17 Asp-tRNA(Asp) + 14 s_0428 + 8 s_0748 -> 1102 H+ + 551 ADP + 1102 phosphate + 551 GDP + 17 tRNA(Val), cytoplasmic + 18 tRNA(Ile), cytoplasmic + 32 tRNA(Leu), cytoplasmic + tRNA(Trp), cytoplasmic + 6 tRNA(Met), cytoplasmic + 3 tRNA(Cys), cytoplasmic + 7 tRNA(His), cytoplasmic + 4 tRNA(Tyr), cytoplasmic + 15 tRNA(Ala), cytoplasmic + 7 tRNA(Asn), cytoplasmic + 6 tRNA(Gln), cytoplasmic + 21 tRNA(Gly), cytoplasmic + 12 tRNA(Lys), cytoplasmic + 29 tRNA(Phe), cytoplasmic + 15 tRNA(Pro), cytoplasmic + 31 tRNA(Ser), cytoplasmic + 12 tRNA(Thr), cytoplasmic + 17 tRNA(Asp), cytoplasmic + KLMA 20262 peptide + 14 s_1583 + 8 s_1591  (cytoplasm)

14951. r_KLMA_20263_peptide_translation
   1473 ATP + 2946 H2O + 1473 GTP + 37 Val-tRNA(Val) + 48 Ile-tRNA(Ile) + 80 Leu-tRNA(Leu) + 8 Trp-tRNA(Trp) + 18 Met-tRNA(Met) + 7 Cys-tRNA(Cys) + 19 His-tRNA(His) + 29 Tyr-tRNA(Tyr) + 40 Ala-tRNA(Ala) + 31 Asn-tRNA(Asn) + 34 Gln-tRNA(Gln) + 52 Gly-tRNA(Gly) + 54 Lys-tRNA(Lys) + 37 Phe-tRNA(Phe) + 26 Pro-tRNA(Pro) + 45 Ser-tRNA(Ser) + 57 Thr-tRNA(Thr) + 48 Asp-tRNA(Asp) + 30 s_0428 + 36 s_0748 -> 2946 H+ + 1473 ADP + 2946 phosphate + 1473 GDP + 37 tRNA(Val), cytoplasmic + 48 tRNA(Ile), cytoplasmic + 80 tRNA(Leu), cytoplasmic + 8 tRNA(Trp), cytoplasmic + 18 tRNA(Met), cytoplasmic + 7 tRNA(Cys), cytoplasmic + 19 tRNA(His), cytoplasmic + 29 tRNA(Tyr), cytoplasmic + 40 tRNA(Ala), cytoplasmic + 31 tRNA(Asn), cytoplasmic + 34 tRNA(Gln), cytoplasmic + 52 tRNA(Gly), cytoplasmic + 54 tRNA(Lys), cytoplasmic + 37 tRNA(Phe), cytoplasmic + 26 tRNA(Pro), cytoplasmic + 45 tRNA(Ser), cytoplasmic + 57 tRNA(Thr), cytoplasmic + 48 tRNA(Asp), cytoplasmic + KLMA 20263 peptide + 30 s_1583 + 36 s_1591  (cytoplasm)

14952. r_KLMA_20272_peptide_translation
   1777 ATP + 3554 H2O + 1777 GTP + 50 Val-tRNA(Val) + 65 Ile-tRNA(Ile) + 74 Leu-tRNA(Leu) + 21 Trp-tRNA(Trp) + 20 Met-tRNA(Met) + 5 Cys-tRNA(Cys) + 24 His-tRNA(His) + 43 Tyr-tRNA(Tyr) + 41 Ala-tRNA(Ala) + 57 Asn-tRNA(Asn) + 29 Gln-tRNA(Gln) + 41 Gly-tRNA(Gly) + 56 Lys-tRNA(Lys) + 51 Phe-tRNA(Phe) + 50 Pro-tRNA(Pro) + 60 Ser-tRNA(Ser) + 50 Thr-tRNA(Thr) + 64 Asp-tRNA(Asp) + 42 s_0428 + 45 s_0748 -> 3554 H+ + 1777 ADP + 3554 phosphate + 1777 GDP + 50 tRNA(Val), cytoplasmic + 65 tRNA(Ile), cytoplasmic + 74 tRNA(Leu), cytoplasmic + 21 tRNA(Trp), cytoplasmic + 20 tRNA(Met), cytoplasmic + 5 tRNA(Cys), cytoplasmic + 24 tRNA(His), cytoplasmic + 43 tRNA(Tyr), cytoplasmic + 41 tRNA(Ala), cytoplasmic + 57 tRNA(Asn), cytoplasmic + 29 tRNA(Gln), cytoplasmic + 41 tRNA(Gly), cytoplasmic + 56 tRNA(Lys), cytoplasmic + 51 tRNA(Phe), cytoplasmic + 50 tRNA(Pro), cytoplasmic + 60 tRNA(Ser), cytoplasmic + 50 tRNA(Thr), cytoplasmic + 64 tRNA(Asp), cytoplasmic + KLMA 20272 peptide + 42 s_1583 + 45 s_1591  (cytoplasm)

14953. r_KLMA_20276_peptide_translation
   1233 ATP + 2466 H2O + 1233 GTP + 35 Val-tRNA(Val) + 38 Ile-tRNA(Ile) + 66 Leu-tRNA(Leu) + 13 Trp-tRNA(Trp) + 13 Met-tRNA(Met) + 12 Cys-tRNA(Cys) + 17 His-tRNA(His) + 22 Tyr-tRNA(Tyr) + 30 Ala-tRNA(Ala) + 29 Asn-tRNA(Asn) + 27 Gln-tRNA(Gln) + 31 Gly-tRNA(Gly) + 35 Lys-tRNA(Lys) + 25 Phe-tRNA(Phe) + 35 Pro-tRNA(Pro) + 49 Ser-tRNA(Ser) + 28 Thr-tRNA(Thr) + 41 Asp-tRNA(Asp) + 25 s_0428 + 45 s_0748 -> 2466 H+ + 1233 ADP + 2466 phosphate + 1233 GDP + 35 tRNA(Val), cytoplasmic + 38 tRNA(Ile), cytoplasmic + 66 tRNA(Leu), cytoplasmic + 13 tRNA(Trp), cytoplasmic + 13 tRNA(Met), cytoplasmic + 12 tRNA(Cys), cytoplasmic + 17 tRNA(His), cytoplasmic + 22 tRNA(Tyr), cytoplasmic + 30 tRNA(Ala), cytoplasmic + 29 tRNA(Asn), cytoplasmic + 27 tRNA(Gln), cytoplasmic + 31 tRNA(Gly), cytoplasmic + 35 tRNA(Lys), cytoplasmic + 25 tRNA(Phe), cytoplasmic + 35 tRNA(Pro), cytoplasmic + 49 tRNA(Ser), cytoplasmic + 28 tRNA(Thr), cytoplasmic + 41 tRNA(Asp), cytoplasmic + KLMA 20276 peptide + 25 s_1583 + 45 s_1591  (cytoplasm)